agita_genomic (mishakula-group/Dechloromonas_agitata_GSM): Transport (part 9 of 12)
Organism: an organism or community that the file does not name
1442 reactions and 843 genes.
The model file names no subsystems; reactions are grouped by the subsystem or pathway that their identifiers have in BiGG, VMH, KEGG or MetaCyc, so a group may be only a fragment of its pathway.

923. Adenylosuccinate synthase (mcaps_ADSS_mcaps_c)
   IMP(2-) [mcaps_c] + 0.01 mcaps_ADSS_mcaps_c upper bound [fraction_reaction] + L-aspartate(1-) [mcaps_c] + GTP [mcaps_c] -> N(6)-(1,2-dicarboxylatoethyl)-AMP(4-) [mcaps_c] + GDP(2-) [mcaps_c] + 2 H(+) [mcaps_c] + phosphate [mcaps_c]
   Genes: mcaps_MCA1978

924. 1 AMP + 1 fumarate(2-) = 1 N(6)-(1,2-dicarboxylatoethyl)-AMP(4-) (mcaps_ADSL1i_mcaps_c)
   N(6)-(1,2-dicarboxylatoethyl)-AMP(4-) [mcaps_c] + 0.01 mcaps_ADSL1i_mcaps_c upper bound [fraction_reaction] <-> 0.01 mcaps_ADSL1i_mcaps_c lower bound [fraction_reaction] + AMP [mcaps_c] + fumarate(2-) [mcaps_c]
   Genes: mcaps_MCA1784

925. Fumarate transport via proton symport (2 H) (periplasm) (mcaps_FUMt2_2pp)
   fumarate(2-) [mcaps_p] + 0.01 mcaps_FUMt2_2pp upper bound [fraction_reaction] + 2 H(+) [mcaps_p] <-> 0.01 mcaps_FUMt2_2pp lower bound [fraction_reaction] + fumarate(2-) [mcaps_c] + 2 H(+) [mcaps_c]
   Genes: mcaps_MCA1872

926. Adenylosuccinate lyase (mcaps_ADSL2r_mcaps_c)
   (2S)-2-[5-amino-1-(5-O-phosphonato-beta-D-ribosyl)imidazole-4arboxamido]succinate [mcaps_c] + 0.01 mcaps_ADSL2r_mcaps_c upper bound [fraction_reaction] <-> 5-amino-1-(5-phospho-D-ribosyl)imidazole-4arboxamide(2-) [mcaps_c] + 0.01 mcaps_ADSL2r_mcaps_c lower bound [fraction_reaction] + fumarate(2-) [mcaps_c]
   Genes: mcaps_MCA1784

927. Phosphoribosylaminoimidazolecarboxamide formyltransferase (mcaps_AICART_mcaps_c)
   10-formyltetrahydrofolate(2-) [mcaps_c] + 0.01 mcaps_AICART_mcaps_c upper bound [fraction_reaction] + 5-amino-1-(5-phospho-D-ribosyl)imidazole-4arboxamide(2-) [mcaps_c] -> 5-formamido-1-(5-phospho-D-ribosyl)imidazole-4arboxamide(2-) [mcaps_c] + (6S)-5,6,7,8-tetrahydrofolate [mcaps_c]
   Genes: mcaps_MCA1747 or mcaps_MCA2009 or mcaps_MCA2219

928. D-alanine 2-hydroxymethyltransferase (mcaps_AHMTi_mcaps_c)
   2-methyl-L-serine [mcaps_c] + (6S)-5,6,7,8-tetrahydrofolate [mcaps_c] + 0.01 mcaps_AHMTi_mcaps_c upper bound [fraction_reaction] -> D-alanine zwitterion [mcaps_c] + (6R)-5,10-methylenetetrahydrofolate [mcaps_c] + H2O [mcaps_c]
   Genes: mcaps_MCA0350 or mcaps_MCA1660

929. D-alanine-D-alanine ligase (reversible) (mcaps_ALAALAr_mcaps_c)
   0.01 mcaps_ALAALAr_mcaps_c upper bound [fraction_reaction] + 2 D-alanine zwitterion [mcaps_c] + ATP [mcaps_c] -> D-alanyl-D-alanine [mcaps_c] + ADP [mcaps_c] + H(+) [mcaps_c] + phosphate [mcaps_c]
   Genes: mcaps_MCA2426

930. UGLDDS2 (mcaps_UGLDDS2_mcaps_c)
   UDP-N-acetylmuramoyl-L-alanyl-D-gamma-glutamyl-L-lysine(3-) [mcaps_c] + 0.01 mcaps_UGLDDS2_mcaps_c upper bound [fraction_reaction] + D-alanyl-D-alanine [mcaps_c] + ATP [mcaps_c] -> UDP-N-acetyl-alpha-D-muramoyl-L-alanyl-gamma-D-glutamyl-L-lysyl-D-alanyl-D-alanine [mcaps_c] + ADP [mcaps_c] + H(+) [mcaps_c] + phosphate [mcaps_c]
   Genes: mcaps_MCA1294

931. UDP-N-acetylmuramoyl-L-alanyl-D-glutamyl-meso-2,6-diaminopimeloyl-D-alanyl-D-alanine synthetase (mcaps_UGMDDS_mcaps_c)
   0.01 mcaps_UGMDDS_mcaps_c upper bound [fraction_reaction] + D-alanyl-D-alanine [mcaps_c] + ATP [mcaps_c] + UDP-N-acetylmuramoyl-L-alanyl-D-gamma-glutamyl-meso-2,6-diaminoheptanedioate(4-) [mcaps_c] -> ADP [mcaps_c] + H(+) [mcaps_c] + phosphate [mcaps_c] + UDP-N-acetylmuramoyl-L-alanyl-D-glutamyl-6arboxy-L-lysyl-D-alanyl-D-alanine [mcaps_c]
   Genes: mcaps_MCA1294

932. Alanine racemase (mcaps_ALAR_mcaps_c)
   0.01 mcaps_ALAR_mcaps_c upper bound [fraction_reaction] + D-alanine zwitterion [mcaps_c] -> L-alanine zwitterion [mcaps_c]
   Genes: mcaps_MCA1734

933. 8-amino-7-oxononanoate synthase (mcaps_AOXSr_mcaps_c)
   pimeloyl-CoA(5-) [mcaps_c] + 0.01 mcaps_AOXSr_mcaps_c upper bound [fraction_reaction] + L-alanine zwitterion [mcaps_c] + H(+) [mcaps_c] -> 8-amino-7-oxononanoic acid zwitterion [mcaps_c] + CO(2) [mcaps_c] + CoA [mcaps_c]
   Genes: mcaps_MCA1126

934. E L-alanine-alpha-keto acid aminotransferase (mcaps_ASPTA6_mcaps_c)
   0.01 mcaps_ASPTA6_mcaps_c upper bound [fraction_reaction] + L-aspartate(1-) [mcaps_c] + pyruvate [mcaps_c] <-> 0.01 mcaps_ASPTA6_mcaps_c lower bound [fraction_reaction] + L-alanine zwitterion [mcaps_c] + oxaloacetate [mcaps_c]
   Genes: mcaps_MCA0563 or mcaps_MCA1406

935. phenylalanine:pyruvate aminotransferase (mcaps_PHEPYRTA_mcaps_c)
   0.01 mcaps_PHEPYRTA_mcaps_c upper bound [fraction_reaction] + L-phenylalanine [mcaps_c] + pyruvate [mcaps_c] <-> keto-phenylpyruvate [mcaps_c] + 0.01 mcaps_PHEPYRTA_mcaps_c lower bound [fraction_reaction] + L-alanine zwitterion [mcaps_c]
   Genes: mcaps_MCA1113 or mcaps_MCA1417 or mcaps_MCA2202

936. SPTix (mcaps_SPTix_mcaps_c)
   0.01 mcaps_SPTix_mcaps_c upper bound [fraction_reaction] + pyruvate [mcaps_c] + L-serine [mcaps_c] <-> 0.01 mcaps_SPTix_mcaps_c lower bound [fraction_reaction] + L-alanine zwitterion [mcaps_c] + 3-hydroxypyruvate [mcaps_c]
   Genes: mcaps_MCA1406

937. UDP-N-acetylmuramoyl-L-alanine synthetase (mcaps_UAMAS_mcaps_c)
   UDP-N-acetyl-alpha-D-muramate [mcaps_c] + 0.01 mcaps_UAMAS_mcaps_c upper bound [fraction_reaction] + L-alanine zwitterion [mcaps_c] + ATP [mcaps_c] -> ADP [mcaps_c] + H(+) [mcaps_c] + phosphate [mcaps_c] + UDP-N-acetylmuramoyl-L-alaninate(3-) [mcaps_c]
   Genes: mcaps_MCA2428

938. UDP-N-acetylmuramoyl-L-alanyl-D-glutamate synthetase (mcaps_UAMAGS_mcaps_c)
   UDP-N-acetylmuramoyl-L-alaninate(3-) [mcaps_c] + 0.01 mcaps_UAMAGS_mcaps_c upper bound [fraction_reaction] + ATP [mcaps_c] + D-glutamate [mcaps_c] -> ADP [mcaps_c] + H(+) [mcaps_c] + phosphate [mcaps_c] + UDP-N-acetylmuramoyl-L-alanyl-D-glutamate(4-) [mcaps_c]
   Genes: mcaps_MCA2431

939. UDP-N-acetylmuramoyl-L-alanyl-D-glutamyl-meso-2,6-diaminopimelate synthetase (mcaps_UAAGDS_mcaps_c)
   UDP-N-acetylmuramoyl-L-alanyl-D-glutamate(4-) [mcaps_c] + 0.01 mcaps_UAAGDS_mcaps_c upper bound [fraction_reaction] + meso-2,6-diaminopimelic acid dizwitterion [mcaps_c] + ATP [mcaps_c] -> UDP-N-acetylmuramoyl-L-alanyl-D-gamma-glutamyl-meso-2,6-diaminoheptanedioate(4-) [mcaps_c] + ADP [mcaps_c] + H(+) [mcaps_c] + phosphate [mcaps_c]
   Genes: mcaps_MCA2433

940. 1 3-methyl-2-oxobutanoate + 1 L-alanine zwitterion = 1 L-valine zwitterion + 1 pyruvate (mcaps_VPAMTi_mcaps_c)
   0.01 mcaps_VPAMTi_mcaps_c upper bound [fraction_reaction] + 3-methyl-2-oxobutanoate [mcaps_c] + L-alanine zwitterion [mcaps_c] -> pyruvate [mcaps_c] + L-valine zwitterion [mcaps_c]
   Genes: mcaps_MCA2344

941. Acetolactate synthase (mcaps_ACLS_mcaps_c)
   0.01 mcaps_ACLS_mcaps_c upper bound [fraction_reaction] + H(+) [mcaps_c] + 2 pyruvate [mcaps_c] -> 2-acetyllactate [mcaps_c] + CO(2) [mcaps_c]
   Genes: mcaps_MCA1837 or mcaps_MCA2270 or mcaps_MCA2271

942. Acetolactate decarboxylase (mcaps_ACLDC_mcaps_c)
   2-acetyllactate [mcaps_c] + 0.01 mcaps_ACLDC_mcaps_c upper bound [fraction_reaction] + H(+) [mcaps_c] -> (R)-acetoin [mcaps_c] + CO(2) [mcaps_c]
   Genes: mcaps_MCA1838

943. Ketol-acid reductoisomerase (2,3-dihydroxy-3-methylbutanoate) (mcaps_KARA1_mcaps_c)
   0.01 mcaps_KARA1_mcaps_c upper bound [fraction_reaction] + 2-acetyllactate [mcaps_c] + H(+) [mcaps_c] + NADPH [mcaps_c] -> 2,3-dihydroxy-3-methylbutanoate [mcaps_c] + NADP(+) [mcaps_c]
   Genes: mcaps_MCA2272

944. Dihydroxy-acid dehydratase (2,3-dihydroxy-3-methylbutanoate) (mcaps_DHAD1_mcaps_c)
   2,3-dihydroxy-3-methylbutanoate [mcaps_c] + 0.01 mcaps_DHAD1_mcaps_c upper bound [fraction_reaction] -> 3-methyl-2-oxobutanoate [mcaps_c] + H2O [mcaps_c]
   Genes: mcaps_MCA2082

945. 3-methyl-2-oxobutanoate demand (mcaps_DM_3mob_mcaps_c)
   0.01 mcaps_DM_3mob_mcaps_c upper bound [fraction_reaction] + 3-methyl-2-oxobutanoate [mcaps_c] ->

946. Valine transaminase (mcaps_VALTA_mcaps_c)
   0.01 mcaps_VALTA_mcaps_c upper bound [fraction_reaction] + 3-methyl-2-oxobutanoate [mcaps_c] + L-glutamate [mcaps_c] -> 2-oxoglutarate [mcaps_c] + L-valine zwitterion [mcaps_c]
   Genes: mcaps_MCA2344

947. LCYSTAT (mcaps_LCYSTAT_mcaps_c)
   Lysteate(1-) [mcaps_c] + 0.01 mcaps_LCYSTAT_mcaps_c upper bound [fraction_reaction] + 2-oxoglutarate [mcaps_c] -> 3-sulfonatopyruvate(2-) [mcaps_c] + L-glutamate [mcaps_c]
   Genes: mcaps_MCA2202

948. Glutamate racemase (mcaps_GLUR_mcaps_c)
   0.01 mcaps_GLUR_mcaps_c upper bound [fraction_reaction] + L-glutamate [mcaps_c] <-> 0.01 mcaps_GLUR_mcaps_c lower bound [fraction_reaction] + D-glutamate [mcaps_c]
   Genes: mcaps_MCA1276

949. Glutamyl-tRNA synthetase (mcaps_GLUTRS_mcaps_c)
   0.01 mcaps_GLUTRS_mcaps_c upper bound [fraction_reaction] + ATP [mcaps_c] + L-glutamate [mcaps_c] + tRNA(Glu) [mcaps_c] -> AMP [mcaps_c] + L-glutamyl-tRNA(Glu) [mcaps_c] + diphosphate(3-) [mcaps_c]
   Genes: mcaps_MCA0510 or mcaps_MCA1234

950. Glutamyl-tRNA reductase (mcaps_GLUTRR_mcaps_c)
   0.01 mcaps_GLUTRR_mcaps_c upper bound [fraction_reaction] + L-glutamyl-tRNA(Glu) [mcaps_c] + H(+) [mcaps_c] + NADPH [mcaps_c] -> tRNA(Glu) [mcaps_c] + (S)-4-amino-5-oxopentanoic acid zwitterion [mcaps_c] + NADP(+) [mcaps_c]
   Genes: mcaps_MCA1052

951. Glutamate-1-semialdehyde aminotransferase (mcaps_G1SAT_mcaps_c)
   (S)-4-amino-5-oxopentanoic acid zwitterion [mcaps_c] + 0.01 mcaps_G1SAT_mcaps_c upper bound [fraction_reaction] <-> 5-aminolevulinate [mcaps_c] + 0.01 mcaps_G1SAT_mcaps_c lower bound [fraction_reaction]
   Genes: mcaps_MCA0054

952. Porphobilinogen synthase (mcaps_PPBNGS_mcaps_c)
   0.01 mcaps_PPBNGS_mcaps_c upper bound [fraction_reaction] + 2 5-aminolevulinate [mcaps_c] <-> 0.01 mcaps_PPBNGS_mcaps_c lower bound [fraction_reaction] + 2 H2O [mcaps_c] + H(+) [mcaps_c] + porphobilinogen(1-) [mcaps_c]
   Genes: mcaps_MCA2793

953. Hydroxymethylbilane synthase (mcaps_HMBS_mcaps_c)
   4 porphobilinogen(1-) [mcaps_c] + 0.01 mcaps_HMBS_mcaps_c upper bound [fraction_reaction] + H2O [mcaps_c] -> preuroporphyrinogen(8-) [mcaps_c] + 4 Ammonium [mcaps_c]
   Genes: mcaps_MCA3060

954. Uroporphyrinogen-III synthase (mcaps_UPP3S_mcaps_c)
   0.01 mcaps_UPP3S_mcaps_c upper bound [fraction_reaction] + preuroporphyrinogen(8-) [mcaps_c] <-> 0.01 mcaps_UPP3S_mcaps_c lower bound [fraction_reaction] + H2O [mcaps_c] + uroporphyrinogen III(8-) [mcaps_c]
   Genes: mcaps_MCA3061

955. Uroporphyrinogen methyltransferase (mcaps_UPP3MT_mcaps_c)
   uroporphyrinogen III(8-) [mcaps_c] + 0.01 mcaps_UPP3MT_mcaps_c upper bound [fraction_reaction] + 2 S-adenosyl-L-methionine [mcaps_c] -> 2 S-adenosyl-L-homocysteine [mcaps_c] + dihydrosirohydrochlorin [mcaps_c] + H(+) [mcaps_c]
   Genes: mcaps_MCA2089 or mcaps_MCA3061

956. Sirohydrochlorin cobaltochelatase (mcaps_SHCHCC_mcaps_c)
   0.01 mcaps_SHCHCC_mcaps_c upper bound [fraction_reaction] + Co(2+) [mcaps_c] + dihydrosirohydrochlorin [mcaps_c] -> cobalt-sirohydrochlorin [mcaps_c] + 3 H(+) [mcaps_c]
   Genes: mcaps_MCA2299

957. Sirohydrochlorin dehydrogenase (NAD) (mcaps_SHCHD2_mcaps_c)
   0.01 mcaps_SHCHD2_mcaps_c upper bound [fraction_reaction] + dihydrosirohydrochlorin [mcaps_c] + NAD(+) [mcaps_c] -> sirohydrochlorin [mcaps_c] + H(+) [mcaps_c] + NADH(2-) [mcaps_c]
   Genes: mcaps_MCA2089

958. L-alanine dehydrogenase (mcaps_ALAD_L_mcaps_c)
   0.01 mcaps_ALAD_L_mcaps_c upper bound [fraction_reaction] + H(+) [mcaps_c] + NADH(2-) [mcaps_c] + Ammonium [mcaps_c] + pyruvate [mcaps_c] -> L-alanine zwitterion [mcaps_c] + H2O [mcaps_c] + NAD(+) [mcaps_c]
   Genes: mcaps_MCA0563 or mcaps_MCA1406

959. HISTD GAPFILLING c (mcaps_HISTD_GAPFILLING_mcaps_c)
   L-histidinol(1+) [mcaps_c] + 0.01 mcaps_HISTD_GAPFILLING_mcaps_c upper bound [fraction_reaction] + H2O [mcaps_c] + 2 NAD(+) [mcaps_c] -> 3 H(+) [mcaps_c] + L-histidine zwitterion [mcaps_c] + 2 NADH(2-) [mcaps_c]

960. HISDC (mcaps_HISDC_mcaps_c)
   0.01 mcaps_HISDC_mcaps_c upper bound [fraction_reaction] + H(+) [mcaps_c] + L-histidine zwitterion [mcaps_c] -> histaminium [mcaps_c] + CO(2) [mcaps_c]
   Genes: mcaps_MCA2307

961. Cinnamate dioxygenase (mcaps_CINNDO_mcaps_c)
   (2E)-3-phenylprop-2-enoate [mcaps_c] + 0.01 mcaps_CINNDO_mcaps_c upper bound [fraction_reaction] + H(+) [mcaps_c] + NADH(2-) [mcaps_c] + dioxygen [mcaps_c] -> (2E)-3-(cis-5,6-dihydroxycyclohexa-1,3-dien-1-yl)prop-2-enoate [mcaps_c] + NAD(+) [mcaps_c]
   Genes: mcaps_MCA0987

962. Isocitrate dehydrogenase  NAD (mcaps_ICDHxm_mcaps_c)
   0.01 mcaps_ICDHxm_mcaps_c upper bound [fraction_reaction] + isocitrate(3-) [mcaps_c] + NAD(+) [mcaps_c] -> 2-oxoglutarate [mcaps_c] + CO(2) [mcaps_c] + NADH(2-) [mcaps_c]
   Genes: mcaps_MCA3071

963. O-Phospho-4-hydroxy-L-threonine:2-oxoglutarate aminotransferase (mcaps_OHPBAT_mcaps_c)
   0.01 mcaps_OHPBAT_mcaps_c upper bound [fraction_reaction] + 2-oxoglutarate [mcaps_c] + 4-(phosphonooxy)-L-threonine [mcaps_c] -> (R)-3-hydroxy-2-oxo-4-(phosphonatoooxy)butanoate [mcaps_c] + L-glutamate [mcaps_c]
   Genes: mcaps_MCA1420

964. Histidinol-phosphate transaminase (mcaps_HSTPT_mcaps_c)
   3-(imidazol-4-yl)-2-oxopropyl phosphate(2-) [mcaps_c] + 0.01 mcaps_HSTPT_mcaps_c upper bound [fraction_reaction] + L-glutamate [mcaps_c] -> 2-oxoglutarate [mcaps_c] + L-histidinol phosphate(1-) [mcaps_c]
   Genes: mcaps_MCA1113 or mcaps_MCA1417

965. Ornithine transaminase (mcaps_ORNTA_mcaps_c)
   0.01 mcaps_ORNTA_mcaps_c upper bound [fraction_reaction] + 2-oxoglutarate [mcaps_c] + L-ornithinium(1+) [mcaps_c] -> L-glutamic 5-semialdehyde zwitterion [mcaps_c] + L-glutamate [mcaps_c]
   Genes: mcaps_MCA0809

966. Ornithine transacetylase (mcaps_ORNTAC_mcaps_c)
   0.01 mcaps_ORNTAC_mcaps_c upper bound [fraction_reaction] + N(2)-acetyl-L-ornithine zwitterion [mcaps_c] + L-glutamate [mcaps_c] -> N-acetyl-L-glutamate(2-) [mcaps_c] + L-ornithinium(1+) [mcaps_c]
   Genes: mcaps_MCA1679 or mcaps_MCA2083

967. OCT GAPFILLING c (mcaps_OCT_GAPFILLING_mcaps_c)
   0.01 mcaps_OCT_GAPFILLING_mcaps_c upper bound [fraction_reaction] + carbamoyl phosphate(2-) [mcaps_c] + L-ornithinium(1+) [mcaps_c] <-> 0.01 mcaps_OCT_GAPFILLING_mcaps_c lower bound [fraction_reaction] + Litrulline zwitterion [mcaps_c] + H(+) [mcaps_c] + phosphate [mcaps_c]

968. Argininosuccinate synthase (mcaps_ARGSS_mcaps_c)
   Litrulline zwitterion [mcaps_c] + 0.01 mcaps_ARGSS_mcaps_c upper bound [fraction_reaction] + L-aspartate(1-) [mcaps_c] + ATP [mcaps_c] -> AMP [mcaps_c] + (N(omega)-L-arginino)succinate(1-) [mcaps_c] + H(+) [mcaps_c] + diphosphate(3-) [mcaps_c]
   Genes: mcaps_MCA1099

969. Argininosuccinate lyase (mcaps_ARGSL_mcaps_c)
   (N(omega)-L-arginino)succinate(1-) [mcaps_c] + 0.01 mcaps_ARGSL_mcaps_c upper bound [fraction_reaction] <-> 0.01 mcaps_ARGSL_mcaps_c lower bound [fraction_reaction] + L-argininium(1+) [mcaps_c] + fumarate(2-) [mcaps_c]
   Genes: mcaps_MCA1248

970. Arginine decarboxylase (mcaps_ARGDC_mcaps_c)
   0.01 mcaps_ARGDC_mcaps_c upper bound [fraction_reaction] + L-argininium(1+) [mcaps_c] + H(+) [mcaps_c] -> agmatinium(2+) [mcaps_c] + CO(2) [mcaps_c]
   Genes: mcaps_MCA2047

971. Fumarate dependent DHORD (mcaps_DHORDfum_mcaps_c)
   0.01 mcaps_DHORDfum_mcaps_c upper bound [fraction_reaction] + (S)-dihydroorotate [mcaps_c] + fumarate(2-) [mcaps_c] -> orotate [mcaps_c] + succinate(2-) [mcaps_c]
   Genes: mcaps_MCA0768 or mcaps_MCA1242

972. Orotate phosphoribosyltransferase (mcaps_ORPT_mcaps_c)
   0.01 mcaps_ORPT_mcaps_c upper bound [fraction_reaction] + orotate [mcaps_c] + 5-phosphoribosyl diphosphate [mcaps_c] -> orotidine 5'-phosphate(3-) [mcaps_c] + diphosphate(3-) [mcaps_c]
   Genes: mcaps_MCA2740

973. Orotidine-5'-phosphate decarboxylase (mcaps_OMPDC_mcaps_c)
   orotidine 5'-phosphate(3-) [mcaps_c] + 0.01 mcaps_OMPDC_mcaps_c upper bound [fraction_reaction] + H(+) [mcaps_c] -> CO(2) [mcaps_c] + UMP(2-) [mcaps_c]
   Genes: mcaps_MCA1094

974. Succinate transport via proton symport (2 H) (periplasm) (mcaps_SUCCt2_2pp)
   succinate(2-) [mcaps_p] + 0.01 mcaps_SUCCt2_2pp upper bound [fraction_reaction] + 2 H(+) [mcaps_p] <-> 0.01 mcaps_SUCCt2_2pp lower bound [fraction_reaction] + 2 H(+) [mcaps_c] + succinate(2-) [mcaps_c]
   Genes: mcaps_MCA1872

975. FRD (mcaps_FRD_mcaps_c)
   0.01 mcaps_FRD_mcaps_c upper bound [fraction_reaction] + FAD [mcaps_c] + succinate(2-) [mcaps_c] <-> FADH2 [mcaps_c] + 0.01 mcaps_FRD_mcaps_c lower bound [fraction_reaction] + fumarate(2-) [mcaps_c]
   Genes: mcaps_MCA1542 or mcaps_MCA1548 or mcaps_MCA1549 or mcaps_MCA1550

976. Succinyl-CoA synthetase (ADP-forming) (mcaps_SUCOAS_mcaps_c)
   0.01 mcaps_SUCOAS_mcaps_c upper bound [fraction_reaction] + ATP [mcaps_c] + CoA [mcaps_c] + succinate(2-) [mcaps_c] <-> 0.01 mcaps_SUCOAS_mcaps_c lower bound [fraction_reaction] + ADP [mcaps_c] + phosphate [mcaps_c] + succinyl-CoA(5-) [mcaps_c]
   Genes: (mcaps_MCA0967 and mcaps_MCA0968) or (mcaps_MCA1740 and mcaps_MCA1741)

977. Homoserine O-succinyltransferase (mcaps_HSST_mcaps_c)
   0.01 mcaps_HSST_mcaps_c upper bound [fraction_reaction] + L-homoserine zwitterion [mcaps_c] + succinyl-CoA(5-) [mcaps_c] <-> O-succinyl-L-homoserinate(1-) [mcaps_c] + 0.01 mcaps_HSST_mcaps_c lower bound [fraction_reaction] + CoA [mcaps_c]
   Genes: mcaps_MCA1876

978. SHSL2r (mcaps_SHSL2r_mcaps_c)
   0.01 mcaps_SHSL2r_mcaps_c upper bound [fraction_reaction] + hydrogen sulfide [mcaps_c] + O-succinyl-L-homoserinate(1-) [mcaps_c] -> H(+) [mcaps_c] + homocysteine zwitterion [mcaps_c] + succinate(2-) [mcaps_c]
   Genes: mcaps_MCA2488

979. Methionine synthase (mcaps_METS_mcaps_c)
   5-methyltetrahydrofolate(2-) [mcaps_c] + 0.01 mcaps_METS_mcaps_c upper bound [fraction_reaction] + homocysteine zwitterion [mcaps_c] -> H(+) [mcaps_c] + L-methionine zwitterion [mcaps_c] + (6S)-5,6,7,8-tetrahydrofolate [mcaps_c]
   Genes: mcaps_MCA1545 or mcaps_MCA2260

980. Methionine adenosyltransferase (mcaps_METAT_mcaps_c)
   0.01 mcaps_METAT_mcaps_c upper bound [fraction_reaction] + ATP [mcaps_c] + H2O [mcaps_c] + L-methionine zwitterion [mcaps_c] -> S-adenosyl-L-methionine [mcaps_c] + phosphate [mcaps_c] + diphosphate(3-) [mcaps_c]
   Genes: mcaps_MCA0139 or mcaps_MCA0450

981. phosphatidyl-N-ethanolamine N-methyltransferase (mcaps_PETOHM_MCi_mcaps_c)
   0.01 mcaps_PETOHM_MCi_mcaps_c upper bound [fraction_reaction] + S-adenosyl-L-methionine [mcaps_c] + 0.001 Phosphatidylethanolamin [mcaps_c] -> 0.001 Phosphatidylmethylethanolamine [mcaps_c] + S-adenosyl-L-homocysteine [mcaps_c] + H(+) [mcaps_c]
   Genes: mcaps_MCA3065

982. phosphatidyl-N-methylethanolamine N-methyltransferase (mcaps_PMETM_MCi_mcaps_c)
   0.01 mcaps_PMETM_MCi_mcaps_c upper bound [fraction_reaction] + S-adenosyl-L-methionine [mcaps_c] + 0.001 Phosphatidylmethylethanolamine [mcaps_c] -> S-adenosyl-L-homocysteine [mcaps_c] + H(+) [mcaps_c] + 0.001 Phosphatidyldimethylethanolamine [mcaps_c]
   Genes: mcaps_MCA3065

983. phosphatidyl-N-methylethanolamine N-methyltransferase (mcaps_PMETM2_MCi_mcaps_c)
   0.001 Phosphatidyldimethylethanolamine [mcaps_c] + 0.01 mcaps_PMETM2_MCi_mcaps_c upper bound [fraction_reaction] + S-adenosyl-L-methionine [mcaps_c] + 1.5 dioxygen [mcaps_c] -> S-adenosyl-L-homocysteine [mcaps_c] + 3 H2O [mcaps_c] + 0.001 Phosphatidylcholine [mcaps_c]
   Genes: mcaps_MCA3065

984. Formate-tetrahydrofolate ligase (mcaps_FTHFLi_mcaps_c)
   0.01 mcaps_FTHFLi_mcaps_c upper bound [fraction_reaction] + ATP [mcaps_c] + formate [mcaps_c] + (6S)-5,6,7,8-tetrahydrofolate [mcaps_c] -> 10-formyltetrahydrofolate(2-) [mcaps_c] + ADP [mcaps_c] + phosphate [mcaps_c]
   Genes: mcaps_MCA2219 or mcaps_MCA1747 or mcaps_MCA2009

985. Phosphoribosylglycinamide formyltransferase (mcaps_GARFT_mcaps_c)
   0.01 mcaps_GARFT_mcaps_c upper bound [fraction_reaction] + 10-formyltetrahydrofolate(2-) [mcaps_c] + N(1)-(5-phospho-D-ribosyl)glycinamide(1-) [mcaps_c] -> N(2)-formyl-N(1)-(5-phospho-D-ribosyl)glycinamide(2-) [mcaps_c] + H(+) [mcaps_c] + (6S)-5,6,7,8-tetrahydrofolate [mcaps_c]
   Genes: mcaps_MCA2009 or mcaps_MCA1747 or mcaps_MCA2219

986. 5 methyltetrahydropteroyltriglutamate homocysteine S methyltransferase (mcaps_MHPGLUT_mcaps_c)
   5-methyltetrahydropteroyltri-L-glutamate(4-) [mcaps_c] + 0.01 mcaps_MHPGLUT_mcaps_c upper bound [fraction_reaction] + homocysteine zwitterion [mcaps_c] -> tetrahydropteroyltri-L-glutamate(4-) [mcaps_c] + L-methionine zwitterion [mcaps_c]
   Genes: mcaps_MCA2260 or mcaps_MCA1545

987. Tetrahydrodipicolinate succinylase (mcaps_THDPS_mcaps_c)
   0.01 mcaps_THDPS_mcaps_c upper bound [fraction_reaction] + H2O [mcaps_c] + succinyl-CoA(5-) [mcaps_c] + (S)-2,3,4,5-tetrahydrodipicolinate(2-) [mcaps_c] -> CoA [mcaps_c] + L-2-succinylamino-6-oxoheptanedioate(3-) [mcaps_c]
   Genes: mcaps_MCA1490

988. Succinyldiaminopimelate transaminase (mcaps_SDPTA_mcaps_c)
   L-2-succinylamino-6-oxoheptanedioate(3-) [mcaps_c] + 0.01 mcaps_SDPTA_mcaps_c upper bound [fraction_reaction] + L-glutamate [mcaps_c] <-> 0.01 mcaps_SDPTA_mcaps_c lower bound [fraction_reaction] + 2-oxoglutarate [mcaps_c] + N-(3arboxylatopropionyl)-LL-2,6-diaminopimelate(2-) [mcaps_c]
   Genes: mcaps_MCA1491

989. Phenylalanine transaminase (mcaps_PHETA1_mcaps_c)
   0.01 mcaps_PHETA1_mcaps_c upper bound [fraction_reaction] + 2-oxoglutarate [mcaps_c] + L-phenylalanine [mcaps_c] <-> 0.01 mcaps_PHETA1_mcaps_c lower bound [fraction_reaction] + L-glutamate [mcaps_c] + keto-phenylpyruvate [mcaps_c]
   Genes: mcaps_MCA1113 or mcaps_MCA1417 or mcaps_MCA2202

990. Tyrosine transaminase (mcaps_TYRTA_mcaps_c)
   0.01 mcaps_TYRTA_mcaps_c upper bound [fraction_reaction] + 3-(4-hydroxyphenyl)pyruvate [mcaps_c] + L-glutamate [mcaps_c] -> 2-oxoglutarate [mcaps_c] + L-tyrosine zwitterion [mcaps_c]
   Genes: mcaps_MCA2202 or mcaps_MCA1113 or mcaps_MCA1417

991. Succinyl-diaminopimelate desuccinylase (mcaps_SDPDS_mcaps_c)
   N-(3arboxylatopropionyl)-LL-2,6-diaminopimelate(2-) [mcaps_c] + 0.01 mcaps_SDPDS_mcaps_c upper bound [fraction_reaction] + H2O [mcaps_c] -> (2S,6S)-2,6-diaminopimelic acid dizwitterion [mcaps_c] + succinate(2-) [mcaps_c]
   Genes: mcaps_MCA1553

992. Diaminopimelate epimerase (mcaps_DAPE_mcaps_c)
   (2S,6S)-2,6-diaminopimelic acid dizwitterion [mcaps_c] + 0.01 mcaps_DAPE_mcaps_c upper bound [fraction_reaction] <-> 0.01 mcaps_DAPE_mcaps_c lower bound [fraction_reaction] + meso-2,6-diaminopimelic acid dizwitterion [mcaps_c]
   Genes: mcaps_MCA0859

993. Diaminopimelate decarboxylase (mcaps_DAPDC_mcaps_c)
   meso-2,6-diaminopimelic acid dizwitterion [mcaps_c] + 0.01 mcaps_DAPDC_mcaps_c upper bound [fraction_reaction] + H(+) [mcaps_c] -> CO(2) [mcaps_c] + L-lysinium(1+) [mcaps_c]
   Genes: mcaps_MCA0858

994. HISTP GAPFILLING c (mcaps_HISTP_GAPFILLING_mcaps_c)
   L-histidinol phosphate(1-) [mcaps_c] + 0.01 mcaps_HISTP_GAPFILLING_mcaps_c upper bound [fraction_reaction] + H2O [mcaps_c] -> L-histidinol(1+) [mcaps_c] + phosphate [mcaps_c]

995. CYRDAR - Gapfilling (mcaps_CYRDAR_GAPFILLING_mcaps_c)
   2 cob(II)yrinic acid a,c diamide(4-) [mcaps_c] + 0.01 mcaps_CYRDAR_GAPFILLING_mcaps_c upper bound [fraction_reaction] + NADH(2-) [mcaps_c] -> 2 Cob(I)yrinate a,c diamide [mcaps_c] + H(+) [mcaps_c] + NAD(+) [mcaps_c]

996. CYRDAAT (mcaps_CYRDAAT_mcaps_c)
   Cob(I)yrinate a,c diamide [mcaps_c] + 0.01 mcaps_CYRDAAT_mcaps_c upper bound [fraction_reaction] + ATP [mcaps_c] + H(+) [mcaps_c] -> adenosylcob(III)yrinate a,c-diamide [mcaps_c] + triphosphate(4-) [mcaps_c]
   Genes: mcaps_MCA1814 or mcaps_MCA2291

997. Demand needed to allow pppi to leave system (mcaps_DM_pppi_mcaps_c)
   0.01 mcaps_DM_pppi_mcaps_c upper bound [fraction_reaction] + triphosphate(4-) [mcaps_c] ->

998. 6-pyruvoyltetrahydropterin synthase (mcaps_PTHPS_mcaps_c)
   6-pyruvoyl-5,6,7,8-tetrahydropterin [mcaps_c] + 0.01 mcaps_PTHPS_mcaps_c upper bound [fraction_reaction] + triphosphate(4-) [mcaps_c] -> 7,8-dihydroneopterin 3'-triphosphate(4-) [mcaps_c]
   Genes: mcaps_MCA2527

999. 6-carboxy-5,6,7,8-tetrahydropterin synthase (mcaps__6CTDS_mcaps_c)
   7,8-dihydroneopterin 3'-triphosphate(4-) [mcaps_c] + 0.01 mcaps__6CTDS_mcaps_c upper bound [fraction_reaction] + H2O [mcaps_c] -> 6arboxy-5,6,7,8-tetrahydropterin [mcaps_c] + acetaldehyde [mcaps_c] + triphosphate(4-) [mcaps_c] + H(+) [mcaps_c]
   Genes: mcaps_MCA2527

1000. Alkaline phosphatase  Dihydroneopterin (mcaps_AKP1_mcaps_c)
   0.01 mcaps_AKP1_mcaps_c upper bound [fraction_reaction] + 7,8-dihydroneopterin 3'-triphosphate(4-) [mcaps_c] + 3 H2O [mcaps_c] -> 7,8-dihydroneopterin [mcaps_c] + 2 H(+) [mcaps_c] + 3 phosphate [mcaps_c]
   Genes: mcaps_MCA0221 or mcaps_MCA2187

1001. DHNPA (mcaps_DHNPA_mcaps_c)
   0.01 mcaps_DHNPA_mcaps_c upper bound [fraction_reaction] + 7,8-dihydroneopterin [mcaps_c] -> 2-amino-6-(hydroxymethyl)-7,8-dihydropteridin-4-ol [mcaps_c] + glycolaldehyde [mcaps_c]
   Genes: mcaps_MCA2988

1002. HPPK (mcaps_HPPK_mcaps_c)
   0.01 mcaps_HPPK_mcaps_c upper bound [fraction_reaction] + 2-amino-6-(hydroxymethyl)-7,8-dihydropteridin-4-ol [mcaps_c] + ATP [mcaps_c] -> 2-Amino-4-hydroxy-6-hydroxymethyl-7,8-dihydropteridine diphosphate [mcaps_c] + AMP [mcaps_c] + H(+) [mcaps_c]
   Genes: mcaps_MCA2313 or mcaps_MCA2987

1003. IMP dehydrogenase (mcaps_IMPD_mcaps_c)
   0.01 mcaps_IMPD_mcaps_c upper bound [fraction_reaction] + H2O [mcaps_c] + IMP(2-) [mcaps_c] + NAD(+) [mcaps_c] -> H(+) [mcaps_c] + NADH(2-) [mcaps_c] + 5'-xanthylate(2-) [mcaps_c]
   Genes: mcaps_MCA0291

1004. Dihydrofolate:NAD+ oxidoreductase (mcaps_DHFOR_mcaps_c)
   0.01 mcaps_DHFOR_mcaps_c upper bound [fraction_reaction] + folate [mcaps_c] + H(+) [mcaps_c] + NADH(2-) [mcaps_c] -> dihydrofolate(2-) [mcaps_c] + NAD(+) [mcaps_c]
   Genes: mcaps_MCA2729

1005. Dihydrofolate reductase (NAD+) (mcaps_DHFR2i_mcaps_c)
   0.01 mcaps_DHFR2i_mcaps_c upper bound [fraction_reaction] + dihydrofolate(2-) [mcaps_c] + H(+) [mcaps_c] + NADH(2-) [mcaps_c] -> NAD(+) [mcaps_c] + (6S)-5,6,7,8-tetrahydrofolate [mcaps_c]
   Genes: mcaps_MCA2729

1006. NAD kinase (mcaps_NADK_mcaps_c)
   0.01 mcaps_NADK_mcaps_c upper bound [fraction_reaction] + ATP [mcaps_c] + NAD(+) [mcaps_c] -> ADP [mcaps_c] + H(+) [mcaps_c] + NADP(+) [mcaps_c]
   Genes: mcaps_MCA1859 or mcaps_MCA2767 or mcaps_MCA2768

1007. MTHFD GAPFILLING c (mcaps_MTHFD_GAPFILLING_mcaps_c)
   0.01 mcaps_MTHFD_GAPFILLING_mcaps_c upper bound [fraction_reaction] + (6R)-5,10-methylenetetrahydrofolate [mcaps_c] + NADP(+) [mcaps_c] <-> 0.01 mcaps_MTHFD_GAPFILLING_mcaps_c lower bound [fraction_reaction] + (6R)-5,10-methenyltetrahydrofolate [mcaps_c] + NADPH [mcaps_c]

1008. N2-Formyl-N1-(5-phospho-D-ribosyl)glycinamide formyltransferase, chloroplast (mcaps_FGFTh_mcaps_c)
   N(1)-(5-phospho-D-ribosyl)glycinamide(1-) [mcaps_c] + (6R)-5,10-methenyltetrahydrofolate [mcaps_c] + 0.01 mcaps_FGFTh_mcaps_c upper bound [fraction_reaction] + H2O [mcaps_c] -> N(2)-formyl-N(1)-(5-phospho-D-ribosyl)glycinamide(2-) [mcaps_c] + 2 H(+) [mcaps_c] + (6S)-5,6,7,8-tetrahydrofolate [mcaps_c]
   Genes: mcaps_MCA2009

1009. Aminomethyltransferase (mcaps_FOMETRi_mcaps_c)
   0.01 mcaps_FOMETRi_mcaps_c upper bound [fraction_reaction] + H2O [mcaps_c] + (6R)-5,10-methenyltetrahydrofolate [mcaps_c] -> 5-Formyltetrahydrofolate [mcaps_c] + H(+) [mcaps_c]
   Genes: mcaps_MCA0350

1010. 5 formethyltetrahydrofolate cyclo ligase (mcaps_FTHFCL_mcaps_c)
   0.01 mcaps_FTHFCL_mcaps_c upper bound [fraction_reaction] + 5-Formyltetrahydrofolate [mcaps_c] + ATP [mcaps_c] -> ADP [mcaps_c] + (6R)-5,10-methenyltetrahydrofolate [mcaps_c] + phosphate [mcaps_c]
   Genes: mcaps_MCA2773

1011. Prephenate dehydrogenase  NADP (mcaps_PPND2_mcaps_c)
   0.01 mcaps_PPND2_mcaps_c upper bound [fraction_reaction] + NADP(+) [mcaps_c] + prephenate [mcaps_c] -> 3-(4-hydroxyphenyl)pyruvate [mcaps_c] + CO(2) [mcaps_c] + NADPH [mcaps_c]
   Genes: mcaps_MCA1416

1012. Succinate-semialdehyde dehydrogenase (NADP) (mcaps_SSALy_mcaps_c)
   0.01 mcaps_SSALy_mcaps_c lower bound [fraction_reaction] + H2O [mcaps_c] + NADP(+) [mcaps_c] + 4-oxobutanoate [mcaps_c] -> 2 H(+) [mcaps_c] + NADPH [mcaps_c] + succinate(2-) [mcaps_c]
   Genes: mcaps_MCA1756

1013. NAD transhydrogenase (mcaps_NADTRHD_mcaps_c)
   0.01 mcaps_NADTRHD_mcaps_c upper bound [fraction_reaction] + NAD(+) [mcaps_c] + NADPH [mcaps_c] -> NADH(2-) [mcaps_c] + NADP(+) [mcaps_c]
   Genes: mcaps_MCA2767 or mcaps_MCA2768 or mcaps_MCA1859

1014. Enoyl-[acyl-carrier-protein] reductase (NADH) (n-C10:0) (mcaps_EAR100x_mcaps_c)
   0.01 mcaps_EAR100x_mcaps_c upper bound [fraction_reaction] + H(+) [mcaps_c] + NADH(2-) [mcaps_c] + trans-Dec-2-enoyl-[acp] [mcaps_c] -> decanoyl-[acylarrier protein] [mcaps_c] + NAD(+) [mcaps_c]
   Genes: mcaps_MCA1263

1015. 3-oxoacyl-[acyl-carrier-protein] synthase (n-C12:0) (mcaps__3OAS120_mcaps_c)
   decanoyl-[acylarrier protein] [mcaps_c] + 0.01 mcaps__3OAS120_mcaps_c upper bound [fraction_reaction] + H(+) [mcaps_c] + carboxyacetyl-[acylarrier protein] [mcaps_c] -> 3-Oxododecanoyl-[acp] [mcaps_c] + holo-[acylarrier protein] [mcaps_c] + CO(2) [mcaps_c]
   Genes: mcaps_MCA1999 or mcaps_MCA0924 or mcaps_MCA2879

1016. NAD-linked hydrogenase (mcaps_NAD_H2_mcaps_c)
   0.01 mcaps_NAD_H2_mcaps_c upper bound [fraction_reaction] + H(+) [mcaps_c] + NADH(2-) [mcaps_c] <-> H2 [mcaps_c] + 0.01 mcaps_NAD_H2_mcaps_c lower bound [fraction_reaction] + NAD(+) [mcaps_c]
   Genes: mcaps_MCA0114 or mcaps_MCA2724 or mcaps_MCA2725

1017. 2-Oxobutanoate dehydrogenase (mcaps_OBDHc)
   0.01 mcaps_OBDHc upper bound [fraction_reaction] + 2-oxobutanoate [mcaps_c] + CoA [mcaps_c] + NAD(+) [mcaps_c] -> propionyl-CoA(4-) [mcaps_c] + CO(2) [mcaps_c] + NADH(2-) [mcaps_c]
   Genes: mcaps_MCA3000 and mcaps_MCA3001 and mcaps_MCA3002

1018. Enoyl-[acyl-carrier-protein] reductase (NADH) (n-C18:0) (mcaps_EAR180x_mcaps_c)
   0.01 mcaps_EAR180x_mcaps_c upper bound [fraction_reaction] + H(+) [mcaps_c] + NADH(2-) [mcaps_c] + Trans-octadec-2-enoyl-[acylarrier protein] [mcaps_c] -> Octadecanoyl-ACP (n-C18:0ACP) [mcaps_c] + NAD(+) [mcaps_c]
   Genes: mcaps_MCA1263

1019. Pyruvate dehydrogenase (mcaps_PDH_mcaps_c)
   0.01 mcaps_PDH_mcaps_c upper bound [fraction_reaction] + CoA [mcaps_c] + NAD(+) [mcaps_c] + pyruvate [mcaps_c] -> acetyl-CoA(4-) [mcaps_c] + CO(2) [mcaps_c] + NADH(2-) [mcaps_c]
   Genes: mcaps_MCA3000 or mcaps_MCA3001 or mcaps_MCA3002

1020. Rhamanosyl-N-acetylglucosamyl-undecaprenyl diphosphate O-acetyltransferase (LPS O16 antigen biosynthesis) (mcaps_O16AT_GAPFILLING_mcaps_c)
   Rhamanosyl-N-acetylglucosamyl-undecaprenyl diphosphate [mcaps_c] + 0.01 mcaps_O16AT_GAPFILLING_mcaps_c upper bound [fraction_reaction] + acetyl-CoA(4-) [mcaps_c] -> O-acetyl-rhamanosyl-N-acetylglucosamyl-undecaprenyl diphosphate [mcaps_c] + CoA [mcaps_c]

1021. Glucosyltransferase I (LPS O16 antigen biosynthesis) (mcaps_O16GLCT1_GAPFILLING_mcaps_c)
   0.01 mcaps_O16GLCT1_GAPFILLING_mcaps_c upper bound [fraction_reaction] + O-acetyl-rhamanosyl-N-acetylglucosamyl-undecaprenyl diphosphate [mcaps_c] + UDP-D-glucose(2-) [mcaps_c] -> Glucosyl-O-acetyl-rhamanosyl-N-acetylglucosamyl-undecaprenyl diphosphate [mcaps_c] + H(+) [mcaps_c] + UDP [mcaps_c]

1022. Galactofuranosyltransferase (LPS O16 antigen biosynthesis) (mcaps_O16GALFT_GAPFILLING_mcaps_c)
   Glucosyl-O-acetyl-rhamanosyl-N-acetylglucosamyl-undecaprenyl diphosphate [mcaps_c] + UDP-D-galacto-1,4-furanose [mcaps_c] + 0.01 mcaps_O16GALFT_GAPFILLING_mcaps_c upper bound [fraction_reaction] -> Galactofuranosyl-glucosyl-O-acetyl-rhamanosyl-N-acetylglucosamyl-undecaprenyl diphosphate [mcaps_c] + H(+) [mcaps_c] + UDP [mcaps_c]

1023. Glucosyltransferase II (LPS O16 antigen biosynthesis) (mcaps_O16GLCT2_GAPFILLING_mcaps_c)
   0.01 mcaps_O16GLCT2_GAPFILLING_mcaps_c upper bound [fraction_reaction] + Galactofuranosyl-glucosyl-O-acetyl-rhamanosyl-N-acetylglucosamyl-undecaprenyl diphosphate [mcaps_c] + UDP-D-glucose(2-) [mcaps_c] -> O16 antigen undecaprenyl diphosphate [mcaps_c] + H(+) [mcaps_c] + UDP [mcaps_c]

1024. Serine O-acetyltransferase (mcaps_SERAT_mcaps_c)
   0.01 mcaps_SERAT_mcaps_c upper bound [fraction_reaction] + acetyl-CoA(4-) [mcaps_c] + L-serine [mcaps_c] -> O-acetyl-L-serine zwitterion [mcaps_c] + CoA [mcaps_c]
   Genes: mcaps_MCA1436 or mcaps_MCA1830 or mcaps_MCA2611

1025. FMN reductase - Gapfillinh (mcaps_FMNRx_GAPFILLING_mcaps_c)
   0.01 mcaps_FMNRx_GAPFILLING_mcaps_c upper bound [fraction_reaction] + flavin mononucleotide [mcaps_c] + H(+) [mcaps_c] + NADH(2-) [mcaps_c] -> FMNH2 [mcaps_c] + NAD(+) [mcaps_c]

1026. Prephenate dehydrogenase (mcaps_PPND_mcaps_c)
   0.01 mcaps_PPND_mcaps_c upper bound [fraction_reaction] + NAD(+) [mcaps_c] + prephenate [mcaps_c] -> 3-(4-hydroxyphenyl)pyruvate [mcaps_c] + CO(2) [mcaps_c] + NADH(2-) [mcaps_c]
   Genes: mcaps_MCA1416

1027. Glycolate dehydrogenase (NAD) (mcaps_GLYCLTDx_mcaps_c)
   0.01 mcaps_GLYCLTDx_mcaps_c upper bound [fraction_reaction] + glyoxylate [mcaps_c] + H(+) [mcaps_c] + NADH(2-) [mcaps_c] -> glycolate [mcaps_c] + NAD(+) [mcaps_c]
   Genes: mcaps_MCA1499 or mcaps_MCA1500 or mcaps_MCA1501 or mcaps_MCA1748

1028. GLYCTO1 (mcaps_GLYCTO1_mcaps_c)
   0.01 mcaps_GLYCTO1_mcaps_c upper bound [fraction_reaction] + glycolate [mcaps_c] + dioxygen [mcaps_c] -> glyoxylate [mcaps_c] + hydrogen peroxide [mcaps_c]
   Genes: mcaps_MCA1499 or mcaps_MCA1500 or mcaps_MCA1501 or mcaps_MCA1748

1029. DDPGA (mcaps_DDPGA_mcaps_c)
   0.01 mcaps_DDPGA_mcaps_c upper bound [fraction_reaction] + glyoxylate [mcaps_c] + pyruvate [mcaps_c] <-> 4-hydroxy-2-oxoglutarate(2-) [mcaps_c] + 0.01 mcaps_DDPGA_mcaps_c lower bound [fraction_reaction]
   Genes: mcaps_MCA0038

1030. Glycolate dehydrogenase (NADP) (mcaps_GLYCLTDy_mcaps_c)
   0.01 mcaps_GLYCLTDy_mcaps_c upper bound [fraction_reaction] + glyoxylate [mcaps_c] + H(+) [mcaps_c] + NADPH [mcaps_c] -> glycolate [mcaps_c] + NADP(+) [mcaps_c]
   Genes: mcaps_MCA1499 or mcaps_MCA1500 or mcaps_MCA1501 or mcaps_MCA1748

1031. Serine--glyoxylate aminotransferase (mcaps_SGAT_mcaps_c)
   0.01 mcaps_SGAT_mcaps_c upper bound [fraction_reaction] + glyoxylate [mcaps_c] + L-serine [mcaps_c] -> 3-hydroxypyruvate [mcaps_c] + glycine [mcaps_c]
   Genes: mcaps_MCA1406 or mcaps_MCA1660

1032. GLYOp (mcaps_GLYOp_mcaps_c)
   0.01 mcaps_GLYOp_mcaps_c upper bound [fraction_reaction] + glycine [mcaps_c] + H2O [mcaps_c] + dioxygen [mcaps_c] -> glyoxylate [mcaps_c] + hydrogen peroxide [mcaps_c] + Ammonium [mcaps_c]
   Genes: mcaps_MCA1406

1033. 1 H(+) + 1 N(1)-(5-phospho-D-ribosyl)glycinamide(1-) + 1 ADP + 1 phosphate = 1 glycine + 1 ATP + 1 5-phosphonato-D-ribosylaminium(1-) (mcaps_PRAGSi_mcaps_c)
   0.01 mcaps_PRAGSi_mcaps_c upper bound [fraction_reaction] + ATP [mcaps_c] + glycine [mcaps_c] + 5-phosphonato-D-ribosylaminium(1-) [mcaps_c] -> ADP [mcaps_c] + N(1)-(5-phospho-D-ribosyl)glycinamide(1-) [mcaps_c] + H(+) [mcaps_c] + phosphate [mcaps_c]
   Genes: mcaps_MCA0361

1034. Succinate-semialdehyde dehydrogenase (NAD) (mcaps_SSALx_mcaps_c)
   4-oxobutanoate [mcaps_c] + 0.01 mcaps_SSALx_mcaps_c lower bound [fraction_reaction] + H2O [mcaps_c] + NAD(+) [mcaps_c] -> 2 H(+) [mcaps_c] + NADH(2-) [mcaps_c] + succinate(2-) [mcaps_c]
   Genes: mcaps_MCA1756

1035. HSDx (mcaps_HSDx_mcaps_c)
   0.01 mcaps_HSDx_mcaps_c upper bound [fraction_reaction] + L-aspartate 4-semialdehyde [mcaps_c] + H(+) [mcaps_c] + NADH(2-) [mcaps_c] -> L-homoserine zwitterion [mcaps_c] + NAD(+) [mcaps_c]
   Genes: mcaps_MCA0597

1036. HSK GAPFILLING c (mcaps_HSK_GAPFILLING_mcaps_c)
   0.01 mcaps_HSK_GAPFILLING_mcaps_c upper bound [fraction_reaction] + ATP [mcaps_c] + L-homoserine zwitterion [mcaps_c] -> O-phosphonato-L-homoserine(2-) [mcaps_c] + ADP [mcaps_c] + H(+) [mcaps_c]

1037. Threonine synthase (mcaps_THRS_mcaps_c)
   0.01 mcaps_THRS_mcaps_c upper bound [fraction_reaction] + H2O [mcaps_c] + O-phosphonato-L-homoserine(2-) [mcaps_c] -> phosphate [mcaps_c] + L-threonine zwitterion [mcaps_c]
   Genes: mcaps_MCA0596

1038. Serine/Threonine exchanger SteT (periplasm) (mcaps_SERTHRtpp)
   L-threonine zwitterion [mcaps_p] + 0.01 mcaps_SERTHRtpp upper bound [fraction_reaction] + L-serine [mcaps_c] <-> L-serine [mcaps_p] + 0.01 mcaps_SERTHRtpp lower bound [fraction_reaction] + L-threonine zwitterion [mcaps_c]
   Genes: mcaps_MCA0718 or mcaps_MCA2830

1039. L-serine transport via diffusion (extracellular to periplasm) (mcaps_SER__Ltex)
   L-serine [mcaps_e] + 0.01 mcaps_SER__Ltex upper bound [fraction_reaction] <-> 0.01 mcaps_SER__Ltex lower bound [fraction_reaction] + L-serine [mcaps_p]

1040. L-threonine kinase - Gapfilling (mcaps_LTHRK_GAPFILLING_mcaps_c)
   0.01 mcaps_LTHRK_GAPFILLING_mcaps_c upper bound [fraction_reaction] + ATP [mcaps_c] + L-threonine zwitterion [mcaps_c] -> L-Threonine O-3-phosphate [mcaps_c] + ADP [mcaps_c] + H(+) [mcaps_c]

1041. Threonine-phosphate decarboxylase (mcaps_THRPD_GAPFILLING_mcaps_c)
   0.01 mcaps_THRPD_GAPFILLING_mcaps_c upper bound [fraction_reaction] + H(+) [mcaps_c] + L-Threonine O-3-phosphate [mcaps_c] -> (R)-1-ammoniopropan-2-yl phosphate(1-) [mcaps_c] + CO(2) [mcaps_c]

1042. ADCPS2 (mcaps_ADCPS2_mcaps_c)
   (R)-1-ammoniopropan-2-yl phosphate(1-) [mcaps_c] + 0.01 mcaps_ADCPS2_mcaps_c upper bound [fraction_reaction] + adenosylcobyrate [mcaps_c] + ATP [mcaps_c] -> adenosylcobinamide phosphate(1-) [mcaps_c] + ADP [mcaps_c] + H(+) [mcaps_c] + phosphate [mcaps_c]
   Genes: mcaps_MCA2287 or mcaps_MCA2288

1043. Adenosyl cobinamide phosphate guanyltransferase (mcaps_ACBIPGT_mcaps_c)
   adenosylcobinamide phosphate(1-) [mcaps_c] + 0.01 mcaps_ACBIPGT_mcaps_c upper bound [fraction_reaction] + GTP [mcaps_c] + H(+) [mcaps_c] -> adenosylcobinamide-GDP [mcaps_c] + diphosphate(3-) [mcaps_c]
   Genes: mcaps_MCA0462

1044. L-threonine deaminase (mcaps_THRD_L_mcaps_c)
   0.01 mcaps_THRD_L_mcaps_c upper bound [fraction_reaction] + L-threonine zwitterion [mcaps_c] -> 2-oxobutanoate [mcaps_c] + Ammonium [mcaps_c]
   Genes: mcaps_MCA0354

1045. UDPglucose 6-dehydrogenase (mcaps_UDPGD_mcaps_c)
   0.01 mcaps_UDPGD_mcaps_c upper bound [fraction_reaction] + H2O [mcaps_c] + 2 NAD(+) [mcaps_c] + UDP-D-glucose(2-) [mcaps_c] -> UDP-alpha-D-glucuronate(3-) [mcaps_c] + 3 H(+) [mcaps_c] + 2 NADH(2-) [mcaps_c]
   Genes: mcaps_MCA2487